Organism: Bos taurus
Category: Metabolite Pathway / Metabolic
Propagated by homology from SMP0017913

Summary
A triglyceride (TG, triacylglycerol, TAG, or triacylglyceride) is an ester derived from glycerol and three fatty acids. Triglycerides are the main constituents of body fat in humans and other animals, as well as vegetable fat. They are also present in the blood to enable the bidirectional transference of adipose fat and blood glucose from the liver, and are a major component of human skin oils. (Wikipedia) De novo biosynthesis of triglycerides is also known as the phosphatidic acid pathway, and it is mainly associated with the liver and adipose tissue. All membrane-localized enzymes are coloured dark green in the image. First, dihydroxyacetone phosphate (or glycerone phosphate) from glycolysis is used by the cytosolic enzyme glycerol-3-phosphate dehydrogenase [NAD(+)] to synthesize sn-glycerol 3-phosphate. Second, the mitochondrial outer membrane enzyme glycerol-3-phosphate acyltransferase esterifies an acyl-group to the sn-1 position of sn-glycerol 3-phosphate to form 1-acyl-sn-glycerol 3-phosphate (lysophosphatidic acid or LPA). The next three steps are localized to the endoplasmic reticulum membrane. The enzyme 1-acyl-sn-glycerol-3-phosphate acyltransferase converts LPA into phosphatidic acid (1,2-diacyl-sn-glycerol 3-phosphate) by esterifying an acyl-group to the sn-2 position of the glycerol backbone. Next, magnesium-dependent phosphatidate phosphatase catalyzes the conversion of phosphatidic acid into diacylglycerol. Last, the enzyme diacylglycerol O-acyltransferase synthesizes triacylglycerol from diacylglycerol and a fatty acyl-CoA.

Reactions among these elements
1. Dihydroxyacetone phosphate + NADH => Glycerol 3-phosphate + NAD; catalyst: Glycerol-3-phosphate dehydrogenase [NAD(+)], cytoplasmic (GPD1)
2. LysoPA(16:0/0:0) + Erucoyl-CoA => Coenzyme A + PA(16:0/22:1(13Z)); catalyst: 1-Acyl-sn-glycerol-3-phosphate acyltransferase (AGPAT1)
3. PA(16:0/22:1(13Z)) + Water => DG(16:0/22:1(13Z)/0:0) + Phosphate; catalyst: Phosphatidate phosphatase
4. DG(16:0/22:1(13Z)/0:0) + Linoleoyl-CoA => TG(16:0/22:1(13Z)/18:2(9Z,12Z)) + Coenzyme A; catalyst: Diacylglycerol O-acyltransferase

Proteins
Glycerol-3-phosphate dehydrogenase [NAD(+)], cytoplasmic (GPD1, Q5EA88)

Metabolites
Coenzyme A; DG(16:0/22:1(13Z)/0:0); Dihydroxyacetone phosphate; Erucoyl-CoA; Glycerol 3-phosphate; Hydrogen Ion; Linoleoyl-CoA; LysoPA(16:0/0:0); NAD; NADH; PA(16:0/22:1(13Z)); Phosphate; TG(16:0/22:1(13Z)/18:2(9Z,12Z)); Water

References
PMID 16305752, PMID 16276094, PMID 11860120, PMID 19393038, PMID 11827942, PMID 12077321

Pathway: De Novo Triacylglycerol Biosynthesis TG(16:0/22:1(13Z)/18:2(9Z,12Z)) (SMP0151958)